One subsystem of Lactobacillus pentosus strain FL0421 (Tjmoutinho/Lactobacillus), a genome-scale metabolic model of Lactiplantibacillus pentosus: 8 reactions and 7 genes.
The model file names no subsystems; reactions are grouped by the subsystem or pathway that their identifiers have in BiGG, VMH, KEGG or MetaCyc, so a group may be only a fragment of its pathway.

reaction | equation | compartment | EC | gene rule | PMID
ATP:thiamine diphosphotransferase | ATP + Thiamin <-> AMP + TPP + H+ | cytosol | 2.7.6.2 | 1589_._8_._peg_._1615 | -
ATP:thiamin-phosphate phosphotransferase | ATP + H+ + Thiamine phosphate <-> ADP + TPP | cytosol | 2.7.4.16 | 1589_._8_._peg_._1507 | -
Thiamin hydrolase | H2O + Thiamin -> H+ + Toxopyrimidine + 4-Methyl-5--2-hydroxyethyl-thiazole | cytosol | 3.5.99.2 | 1589_._8_._peg_._336 | -
ATP:4-amino-5-hydroxymethyl-2-methylpyrimidine 5-phosphotransferase | ATP + Toxopyrimidine <-> ADP + H+ + 4-Amino-5-phosphomethyl-2-methylpyrimidine | cytosol | 2.7.1.49 | 1589_._8_._peg_._454 | -
ATP:4-amino-2-methyl-5-phosphomethylpyrimidine phosphotransferase | ATP + H+ + 4-Amino-5-phosphomethyl-2-methylpyrimidine <-> ADP + 4-Amino-2-methyl-5-diphosphomethylpyrimidine | cytosol | 2.7.4.7 | 1589_._8_._peg_._454 | -
2-methyl-4-amino-5-hydroxymethylpyrimidine-diphosphate:4-methyl-5-(2-phosphoethyl)-thiazole 2-methyl-4-aminopyridine-5-methenyltransferase | 4-Methyl-5--2-phosphoethyl-thiazole + 4-Amino-2-methyl-5-diphosphomethylpyrimidine <-> PPi + Thiamine phosphate | cytosol | 2.5.1.3 | 1589_._8_._peg_._453 | -
ATP:4-methyl-5-(2-hydroxyethyl)-thiazole 2-phosphotransferase | ATP + 4-Methyl-5--2-hydroxyethyl-thiazole <-> ADP + H+ + 4-Methyl-5--2-phosphoethyl-thiazole | cytosol | 2.7.1.50 | 1589_._8_._peg_._455 | -
1-Deoxy-D-xylulose-5-phosphate pyruvate-lyase (carboxylating) | Pyruvate + H+ + Glyceraldehyde3-phosphate -> CO2 + 1-deoxy-D-xylulose5-phosphate | cytosol | 2.2.1.7 | 1589_._8_._peg_._2701 | -

Genes: 1589_._8_._peg_._453, 1589_._8_._peg_._454, 1589_._8_._peg_._1615, 1589_._8_._peg_._336, 1589_._8_._peg_._2701, 1589_._8_._peg_._455, 1589_._8_._peg_._1507

Subsystem: Thiamine metabolism